1871012.0 (lanl/friendlyNets): genome-scale metabolic model of Mobilibacterium timonense
File 1871012.0.xml in the GitHub repository lanl/friendlyNets.

The model has 839 reactions, 846 metabolites and 506 genes. Metabolites by compartment: cytosol 782, extracellular space 64.
The model file names no subsystems; reactions are grouped by the subsystem or pathway that their identifiers have in BiGG, VMH, KEGG or MetaCyc, so a group may be only a fragment of its pathway.

Subsystems (reactions, genes):
- Reactions with no subsystem: 191, 157
- Transport: 74, 52
- Exchange and demand reactions: 67, 0
- Purine metabolism: 52, 30
- Pyrimidine metabolism: 48, 28
- Porphyrin and chlorophyll metabolism: 27, 22
- Glycine, serine and threonine metabolism: 20, 22
- Cysteine and methionine metabolism: 18, 18
- Arginine and proline metabolism: 18, 20
- Alanine, aspartate and glutamate metabolism: 17, 22
- Nicotinate and nicotinamide metabolism: 15, 11
- Glycolysis / Gluconeogenesis: 14, 23
- Pantothenate and CoA biosynthesis: 12, 8
- Lysine biosynthesis: 12, 8
- Histidine metabolism: 11, 12
- Valine, leucine and isoleucine biosynthesis: 11, 10
- Terpenoid backbone biosynthesis: 11, 5
- Ubiquinone and other terpenoid-quinone biosynthesis: 11, 7
- One carbon pool by folate: 10, 8
- Phenylalanine, tyrosine and tryptophan biosynthesis: 10, 6
- Pentose phosphate pathway: 9, 9
- Galactose metabolism: 9, 5
- Thiamine metabolism: 8, 7
- Amino sugar and nucleotide sugar metabolism: 8, 5
- Fatty Acid Degradation: 7, 2
- Citrate cycle (TCA cycle): 7, 12
- Folate biosynthesis: 7, 4
- Peptidoglycan biosynthesis: 6, 4
- Valine, leucine and isoleucine degradation: 6, 4
- Starch and sucrose metabolism: 5, 4
- Pyruvate metabolism: 5, 6
- Vitamin B6 metabolism: 5, 3
- Methane metabolism: 4, 3
- Nitrogen metabolism: 4, 2
- Propanoate metabolism: 4, 10
- Sulfur metabolism: 4, 2
- Phenylalanine metabolism: 3, 11
- Glycerophospholipid metabolism: 3, 1
- Glyoxylate and dicarboxylate metabolism: 3, 2
- Biotin metabolism: 3, 1
- superpathway of chorismate metabolism: 3, 1
- Fatty acid biosynthesis: 3, 6
- Butanoate metabolism: 3, 10
- D-Glutamine and D-glutamate metabolism: 3, 3
- Glutathione metabolism: 3, 5
- Glycerolipid metabolism: 3, 6
- ubiquinol-8 biosynthesis (eukaryotic): 3, 0
- glycine biosynthesis II: 3, 0
- Benzoate degradation: 2, 2
- Lysine degradation: 2, 1
- Pentose and glucuronate interconversions: 2, 3
- Riboflavin metabolism: 2, 1
- Carbon fixation in photosynthetic organisms: 2, 3
- Streptomycin biosynthesis: 2, 2
- Lipoic acid metabolism: 2, 1
- Fructose and mannose metabolism: 2, 3
- adenosylcobalamin biosynthesis II (aerobic): 2, 2
- D-Alanine metabolism: 2, 3
- long-chain fatty acid activation: 2, 5
- thiazole biosynthesis II (aerobic bacteria): 2, 2
- UDP-N-acetylmuramoyl-pentapeptide biosynthesis III (meso-diaminopimelate containing): 2, 0
- L-methionine biosynthesis I: 2, 0
- S-adenosyl-L-methionine cycle I: 1, 1
- (aminomethyl)phosphonate degradation: 1, 1
- Inositol phosphate metabolism: 1, 1
- Aminoacyl-tRNA biosynthesis: 1, 1
- rubber biosynthesis: 1, 1
- superpathway of methylglyoxal degradation: 1, 1
- ophiobolin F biosynthesis: 1, 1
- Fatty acid elongation: 1, 1
- Selenocompound metabolism: 1, 1
- L-methionine salvage from L-homocysteine: 1, 1
- beta-Alanine metabolism: 1, 2
- Lipopolysaccharide biosynthesis: 1, 1
- 9-decynoate biosynthesis: 1, 1
- sedoheptulose bisphosphate bypass: 1, 1
- thiamine diphosphate biosynthesis I (E. coli): 1, 2
- thiazole biosynthesis I (facultative anaerobic bacteria): 1, 1
- pyruvate fermentation to acetate and lactate I: 1, 1
- S-methyl-5'-thioadenosine degradation III: 1, 1
- methylerythritol phosphate pathway I: 1, 1
- glycogen degradation I: 1, 1
- Tryptophan metabolism: 1, 0
- L-lysine degradation VII: 1, 0
- poly(ribitol phosphate) wall teichoic acid biosynthesis I (B. subtilis): 1, 0
- enterobacterial common antigen biosynthesis: 1, 0
- pyridoxal 5'-phosphate biosynthesis II: 1, 0
- mixed acid fermentation: 1, 0
- L-cysteine degradation II: 1, 0
- ATP biosynthesis: 1, 0

Biomass reaction biomass: 0.00719528 Mn2+ + 0.0544956 L-Tryptophan + 0.00309563 glycerol teichoic acid (n=45), linked, unsubstituted + 0.0251172 Phosphatidylglycerol dioctadecanoyl + 0.00719528 Sulfate + 0.0251172 phosphatidylethanolamine dioctadecanoyl + 0.00719528 Heme + 0.0251172 Stearoylcardiolipin (B. subtilis) + 0.00309563 Stearoyllipoteichoic acid (n=24), linked, N-acetyl-D-glucosamine + 0.00309563 glycerol teichoic acid (n=45), linked, D-ala substituted + 0.00309563 tcam + 0.00719528 Ca2+ + 0.00309563 glycerol teichoic acid (n=45), linked, glucose substituted + 0.00719528 2-Demethylmenaquinone 8 + 0.0116907 dGTP + 0.00719528 S-Adenosyl-L-methionine + 0.409331 Glycine + 0.176189 L-Phenylalanine + RNA transcription + Protein biosynthesis + 0.00719528 Siroheme + 0.161028 L-Proline + 0.00719528 Calomide + 0.00719528 Tetrahydrofolate + 0.00719528 FAD + 0.0151845 TTP + 0.0424026 GTP + 0.11104 L-Tyrosine + 0.186842 L-Threonine + 0.00309563 Stearoyllipoteichoic acid (n=24), linked, unsubstituted + 0.267561 L-Alanine + 0.0261242 CTP + 0.00309563 Stearoyllipoteichoic acid (n=24), linked, glucose substituted + 0.261005 L-Glutamine + 41.2914 ATP + 0.00719528 NADP + 0.056954 L-Cysteine + 0.00719528 Fe2+ + 0.00719528 BIOT + 0.193398 L-Arginine + 0.00719528 Putrescine + 0.34746 L-Leucine + 0.00719528 UDP-N-acetylglucosamine + 0.00719528 CoA + 0.00719528 ACP + 0.00719528 Spermidine + 0.148326 L-Aspartate + 0.00719528 TPP + 0.00719528 Mg + 0.00309563 Bactoprenyl diphosphate + 0.00719528 NAD + DNA replication + 0.261005 L-Glutamate + 0.00309563 Peptidoglycan polymer (n subunits) + 0.0151845 dATP + 0.00719528 FMN + 0.00719528 K+ + 0.216753 L-Serine + 0.00719528 GSH + 0.00719528 Zn2+ + 0.00719528 Menaquinone 8 + 0.307716 L-Valine + 0.148326 L-Asparagine + 41.257 H+ + 0.00309563 Stearoyllipoteichoic acid (n=24), linked, D-alanine substituted + 0.0819482 L-Histidine + 0.113498 L-Methionine + 0.00719528 Cl- + 0.0116907 dCTP + 0.00719528 Riboflavin + 0.270429 L-Isoleucine + 0.0282247 UTP + 0.00719528 5-Methyltetrahydrofolate + 0.00719528 fe3 + 0.323695 L-Lysine + 0.00719528 10-Formyltetrahydrofolate + 0.00719528 Ubiquinone-8 + 0.00719528 Co2+ + 0.00719528 Cu2+ + 0.00719528 Pyridoxal phosphate => 0.00719528 Cobinamide + 0.00719528 apo-ACP + Biomass + 41.2498 Phosphate + 0.00719528 Dimethylbenzimidazole + 41.257 ADP + 0.0123825 Peptidoglycan polymer (n-1 subunits) + 45.354 H2O + 0.184897 PPi